Pathway: DNA replication - Chlamydia trachomatis RC-F(s)/852
KEGG pathway cthf03030
Organism: Chlamydia trachomatis RC-F(s)/852 (Prokaryotes > Bacteria > Chlamydiota > Chlamydia)
Genes are placed on KEGG's reference pathway by orthology. The organism may not use every step.
Class: Genetic Information Processing > Replication and repair

[Genes]
  CTRC852_02880: DNA polymerase III subunit epsilon [K02342; EC 2.7.7.7]
  CTRC852_01385: DNA polymerase III subunit epsilon [K02342; EC 2.7.7.7]
  dnaE (CTRC852_02930): DNA polymerase III subunit alpha [K02337; EC 2.7.7.7]
  CTRC852_01775: DNA polymerase III subunits gamma and tau [K02343; EC 2.7.7.7]
  CTRC852_01005: DNA polymerase III subunit delta' [K02343; EC 2.7.7.7]
  CTRC852_00250: hypothetical protein [K02340; EC 2.7.7.7]
  CTRC852_00400: DNA polymerase III subunit beta [K02338; EC 2.7.7.7]
  CTRC852_02685: replicative DNA helicase [K02314; EC 5.6.2.3]
  dnaG (CTRC852_04440): DNA primase [K02316; EC 2.7.7.101]
  CTRC852_00235: single-stranded DNA-binding protein [K03111]
  rnhB (CTRC852_00155): ribonuclease HII [K03470; EC 3.1.26.4]
  CTRC852_00050: ribonuclease HIII [K03471; EC 3.1.26.4]
  ligA (CTRC852_00790): NAD-dependent DNA ligase LigA [K01972; EC 6.5.1.2]
